Other Amino Acid Metabolism in an organism or community that the file does not name
Subsystem of SRR9222356.asm1 (Gibbons-Lab/2021_microbiome_course_data), a genome-scale metabolic model of an organism or community that the file does not name. It holds 4 reactions and 3 genes.
The model file names no subsystems; reactions are grouped by the subsystem or pathway that their identifiers have in BiGG, VMH, KEGG or MetaCyc, so a group may be only a fragment of its pathway.

- 4 Acetamidobutanoate + H2O => 4-Aminobutanoate + Acetate in the cytosol. 4 acetamidobutyrate deacetylase (EC 3.5.1.63), no gene assigned.
- Choline + NAD+ => Betaine aldehyde + H+ + NADH in the cytosol. Choline dehydrogenase (EC 1.1.1.1), encoded by k79_121_55 or k79_74_32.
- D-Alanine + H2O + O2 => Hydrogen peroxide + Ammonium + Pyruvate in the cytosol. D amino acid oxidase (EC 1.4.3.19, 1.4.3.3), encoded by k79_97_15.
- H+ + Ammonium hydroxide <=> H2O + Ammonium in the cytosol. NH4OH dissociation, no gene assigned.

Genes: k79_121_55, k79_74_32, k79_97_15